Metabolic pathways - Pseudescherichia vulneris (part 9 of 9)
KEGG pathway pvj01100
Organism: Pseudescherichia vulneris (Prokaryotes > Bacteria > Enterobacteria > Pseudescherichia)
Projected from a reference pathway through KEGG orthologs, so not all of it need apply to this organism.
Only part of this genome's gene assignments is listed here.

Further reactions:
- D-Ribose <=> D-Ribose 5-phosphate. ATP + D-Ribose <=> ADP + D-Ribose 5-phosphate (R01051, EC 2.7.1.15). Catalysed by ribokinase: rbsK (LMA04_12570).
- ADP-ribose <=> D-Ribose 5-phosphate. ADP-ribose + H2O <=> AMP + D-Ribose 5-phosphate (R01054, EC 3.6.1.13, 3.6.1.-). Catalysed by ADP-ribose diphosphatase: nudF (LMA04_09425); ADP compounds hydrolase: nudE (LMA04_10950).
- Butanal <=> Butanoyl-CoA. Butanal + CoA + NAD+ <=> Butanoyl-CoA + NADH + H+ (R01172, EC 1.2.1.10). Catalysed by acetaldehyde dehydrogenase / alcohol dehydrogenase: adhE.
- 2-Oxosuccinamate <=> Oxaloacetate. 2-Oxosuccinamate + H2O <=> Oxaloacetate + Ammonia (R00348, EC 3.5.1.3). Catalysed by omega-amidase: LMA04_08015.
- Acyl-[acyl-carrier protein] <=> trans-2,3-Dehydroacyl-[acyl-carrier protein]. Acyl-[acyl-carrier protein] + NADP+ <=> trans-2,3-Dehydroacyl-[acyl-carrier protein] + NADPH + H+ (R01404, EC 1.3.1.10). Catalysed by enoyl-[acyl-carrier protein] reductase I: fabI.
- 1,4-beta-D-Xylan <=> D-Xylose. D-Xylose + 1,4-beta-D-Xylan <=> 1,4-beta-D-Xylan + H2O (R01433, EC 3.2.1.37). Catalysed by xylan 1,4-beta-xylosidase: LMA04_14350.
- D-Xylose <=> D-Xylulose (R01432, EC 5.3.1.5). Catalysed by xylose isomerase: xylA.
- Cob(I)alamin <=> Cobamide coenzyme. ATP + Cob(I)alamin <=> Triphosphate + Cobamide coenzyme (R01492, EC 2.5.1.17). Catalysed by cob(I)alamin adenosyltransferase: cobO.
- Deoxycytidine <=> dCMP. dCMP + H2O <=> Deoxycytidine + Orthophosphate (R01664, EC 3.1.3.5, 3.1.3.89, 3.1.3.-). Catalysed by 5'/3'-nucleotidase: surE; 5'-deoxynucleotidase: yfbR; pyrimidine 5'-nucleotidase: yjjG; 5'-nucleotidase / UDP-sugar diphosphatase: ushA.
- Pyridoxal <=> Pyridoxine. Pyridoxine + NADP+ <=> Pyridoxal + NADPH + H+ (R01708, EC 1.1.1.65). Catalysed by pyridoxine 4-dehydrogenase: LMA04_04830.
- Pyridoxal <=> Pyridoxamine. Pyridoxamine + H2O + Oxygen <=> Pyridoxal + Ammonia + Hydrogen peroxide (R01710, EC 1.4.3.5). Catalysed by pyridoxamine 5'-phosphate oxidase: pdxH.
- Pyridoxal <=> Pyridoxine. Pyridoxine + Oxygen <=> Pyridoxal + Hydrogen peroxide (R01711, EC 1.4.3.5). Catalysed by pyridoxamine 5'-phosphate oxidase: pdxH.
- (R)-S-Lactoylglutathione <=> (R)-Lactate. (R)-S-Lactoylglutathione + H2O <=> Glutathione + (R)-Lactate (R01736, EC 3.1.2.6). Catalysed by hydroxyacylglutathione hydrolase: LMA04_05005, gloB (LMA04_08040).
- 2-Keto-D-gluconic acid <=> D-Gluconic acid. D-Gluconic acid + NADP+ <=> 2-Keto-D-gluconic acid + NADPH + H+ (R01739, EC 1.1.1.215). Catalysed by glyoxylate/hydroxypyruvate/2-ketogluconate reductase: ghrB.
- O-Acetyl-L-homoserine <=> L-Homoserine. Acetyl-CoA + L-Homoserine <=> CoA + O-Acetyl-L-homoserine (R01776, EC 2.3.1.31). Catalysed by homoserine O-succinyltransferase/O-acetyltransferase: metA.
- Quinate <=> 3-Dehydroquinate. Quinate + PQQ <=> PQQH2 + 3-Dehydroquinate (R01873, EC 1.1.5.8). Catalysed by quinate dehydrogenase (quinone): LMA04_02065.
- O-Acetyl-L-homoserine <=> L-Homocysteine. O-Acetyl-L-homoserine + Thiosulfate + Thioredoxin + H+ <=> L-Homocysteine + Sulfite + Thioredoxin disulfide + Acetate (R02026). Catalysed by cystathionine gamma-synthase: metB.
- Mannitol <=> D-Mannitol 1-phosphate. D-Mannitol 1-phosphate + H2O <=> Mannitol + Orthophosphate (R02167, EC 3.1.3.22). Catalysed by mannitol-1-/sugar-/sorbitol-6-phosphatase: LMA04_18970; mannitol-1-/sugar-/sorbitol-6-/2-deoxyglucose-6-phosphatase: hxpB (LMA04_03695).
- D-Mannitol 1-phosphate <=> D-Fructose 6-phosphate. D-Mannitol 1-phosphate + NAD+ <=> D-Fructose 6-phosphate + NADH + H+ (R00758, EC 1.1.1.17). Catalysed by mannitol-1-phosphate 5-dehydrogenase: mtlD (LMA04_11800).
- (S)-Lactaldehyde <=> (S)-Lactate. (S)-Lactaldehyde + NAD+ + H2O <=> (S)-Lactate + NADH + H+ (R01446, EC 1.2.1.22). Catalysed by lactaldehyde dehydrogenase / glycolaldehyde dehydrogenase: aldA.
- Arachidonate <=> Phosphatidylcholine. Phosphatidylcholine + H2O <=> 1-Acyl-sn-glycero-3-phosphocholine + Arachidonate (R01317, EC 3.1.1.4). Catalysed by phospholipase A1/A2: pldA.
- Nicotinamide-beta-riboside <=> Nicotinamide. Nicotinamide-beta-riboside + Orthophosphate <=> Nicotinamide + alpha-D-Ribose 1-phosphate (R02294, EC 2.4.2.1). Catalysed by purine-nucleoside phosphorylase: deoD.
- Nicotinamide-beta-riboside <=> Nicotinamide D-ribonucleotide. Nicotinamide D-ribonucleotide + H2O <=> Nicotinamide-beta-riboside + Orthophosphate (R02323, EC 3.1.3.5). Catalysed by 5'/3'-nucleotidase: surE; 5'-nucleotidase / UDP-sugar diphosphatase: ushA.
- Nicotinamide D-ribonucleotide <=> NAD+. NAD+ + H2O <=> AMP + Nicotinamide D-ribonucleotide (R00103, EC 3.6.1.22, 3.6.1.9). Catalysed by NAD+ diphosphatase: nudC; nucleoside triphosphate diphosphatase: mazG.
- Nicotinamide D-ribonucleotide <=> NAD+. ATP + Nicotinamide D-ribonucleotide <=> Diphosphate + NAD+ (R00137, EC 2.7.7.1, 2.7.7.18). Catalysed by nicotinate-nucleotide adenylyltransferase: nadD; HTH-type transcriptional regulator, transcriptional repressor of NAD biosynthesis genes: nadR.
- Nicotinamide D-ribonucleotide <=> Nicotinate D-ribonucleotide. Nicotinamide D-ribonucleotide + H2O <=> Nicotinate D-ribonucleotide + Ammonia (R02322, EC 3.5.1.42). Catalysed by nicotinamide-nucleotide amidase: pncC (LMA04_16855).
- Nicotinamide-beta-riboside <=> Nicotinamide D-ribonucleotide. ATP + Nicotinamide-beta-riboside <=> ADP + Nicotinamide D-ribonucleotide (R02324, EC 2.7.1.22). Catalysed by HTH-type transcriptional regulator, transcriptional repressor of NAD biosynthesis genes: nadR.
- L-Rhamnose <=> L-Rhamnulose (R02437, EC 5.3.1.14). Catalysed by L-rhamnose isomerase: rhaA (LMA04_12790).
- L-Rhamnulose <=> L-Rhamnulose 1-phosphate. ATP + L-Rhamnulose <=> ADP + L-Rhamnulose 1-phosphate (R03014, EC 2.7.1.5). Catalysed by rhamnulokinase: rhaB.
- L-Rhamnulose 1-phosphate <=> Glycerone phosphate. L-Rhamnulose 1-phosphate <=> Glycerone phosphate + (S)-Lactaldehyde (R02263, EC 4.1.2.19). Catalysed by rhamnulose-1-phosphate aldolase: rhaD.
- Deoxycytidine <=> Deoxyuridine. Deoxycytidine + H2O <=> Deoxyuridine + Ammonia (R02485, EC 3.5.4.5). Catalysed by cytidine deaminase: cdd.
- Deoxyuridine <=> dUMP. ATP + Deoxyuridine <=> ADP + dUMP (R02099, EC 2.7.1.21). Catalysed by thymidine kinase: tdk.
- Deoxyuridine <=> dUMP. dUMP + H2O <=> Deoxyuridine + Orthophosphate (R02102, EC 3.1.3.5, 3.1.3.89, 3.1.3.-). Catalysed by 5'/3'-nucleotidase: surE; 5'-deoxynucleotidase: yfbR; pyrimidine 5'-nucleotidase: yjjG; 5'-nucleotidase / UDP-sugar diphosphatase: ushA.
- Deoxyuridine <=> Uracil. Deoxyuridine + Orthophosphate <=> Uracil + 2-Deoxy-D-ribose 1-phosphate (R02484, EC 2.4.2.3, 2.4.2.4, 2.4.2.1). Catalysed by uridine phosphorylase: udp; thymidine phosphorylase: deoA; purine-nucleoside phosphorylase: deoD.
- (R)-Lactaldehyde <=> Methylglyoxal. (R)-Lactaldehyde + NAD+ <=> Methylglyoxal + NADH + H+ (R02527, EC 1.1.1.79). Catalysed by glyoxylate/hydroxypyruvate reductase: LMA04_02535, ghrA.
- (R)-S-Lactoylglutathione <=> Methylglyoxal. (R)-S-Lactoylglutathione <=> Glutathione + Methylglyoxal (R02530, EC 4.4.1.5). Catalysed by lactoylglutathione lyase: gloA (LMA04_03235).
- Mannitol <=> D-Mannitol 1-phosphate. Protein N(pi)-phospho-L-histidine + Mannitol <=> Protein histidine + D-Mannitol 1-phosphate (R02704, EC 2.7.1.197). Catalysed by mannitol PTS system EIICBA or EIICB component: LMA04_11795.
- beta-D-Fructose 6-phosphate <=> alpha-D-Glucose 6-phosphate. alpha-D-Glucose 6-phosphate <=> beta-D-Fructose 6-phosphate (R02740, EC 5.3.1.9). Catalysed by glucose-6-phosphate isomerase: pgi.
- 2-Deoxy-D-ribose 1-phosphate <=> 2-Deoxy-D-ribose 5-phosphate (R02749, EC 5.4.2.7). Catalysed by phosphopentomutase: deoB.
- 2-Deoxy-D-ribose 5-phosphate <=> D-Glyceraldehyde 3-phosphate. 2-Deoxy-D-ribose 5-phosphate <=> D-Glyceraldehyde 3-phosphate + Acetaldehyde (R01066, EC 4.1.2.4). Catalysed by deoxyribose-phosphate aldolase: deoC (LMA04_15395).
- 2-Deoxy-D-ribose 5-phosphate <=> Deoxyribose. 2-Deoxy-D-ribose 5-phosphate + ADP <=> Deoxyribose + ATP (R02750, EC 2.7.1.15, 2.7.1.229). Catalysed by ribokinase: rbsK; deoxyribokinase: rbsK (LMA04_12185).
- 3-Oxoacyl-[acyl-carrier protein] <=> (3R)-3-Hydroxyacyl-[acyl-carrier protein]. (3R)-3-Hydroxyacyl-[acyl-carrier protein] + NADP+ <=> 3-Oxoacyl-[acyl-carrier protein] + NADPH + H+ (R02767, EC 1.1.1.100). Catalysed by 3-oxoacyl-[acyl-carrier protein] reductase: fabG.
- (3R)-3-Hydroxyacyl-[acyl-carrier protein] <=> trans-2,3-Dehydroacyl-[acyl-carrier protein]. (3R)-3-Hydroxyacyl-[acyl-carrier protein] <=> trans-2,3-Dehydroacyl-[acyl-carrier protein] + H2O (R10208, EC 4.2.1.59). Catalysed by 3-hydroxyacyl-[acyl-carrier protein] dehydratase / trans-2-decenoyl-[acyl-carrier protein] isomerase: fabA; 3-hydroxyacyl-[acyl-carrier-protein] dehydratase: fabZ.
- UDP-N-acetylmuramoyl-L-alanine <=> UDP-N-acetylmuramoyl-L-alanyl-D-glutamate. ATP + UDP-N-acetylmuramoyl-L-alanine + D-Glutamate <=> ADP + Orthophosphate + UDP-N-acetylmuramoyl-L-alanyl-D-glutamate (R02783, EC 6.3.2.9). Catalysed by UDP-N-acetylmuramoylalanine--D-glutamate ligase: murD (LMA04_08620).
- UDP-N-acetylmuramoyl-L-alanyl-gamma-D-glutamyl-L-lysine <=> UDPMurNAc(oyl-L-Ala-D-gamma-Glu-L-Lys-D-Ala-D-Ala). ATP + UDP-N-acetylmuramoyl-L-alanyl-gamma-D-glutamyl-L-lysine + D-Alanyl-D-alanine <=> ADP + Orthophosphate + UDPMurNAc(oyl-L-Ala-D-gamma-Glu-L-Lys-D-Ala-D-Ala) (R04573, EC 6.3.2.10). Catalysed by UDP-N-acetylmuramoyl-tripeptide--D-alanyl-D-alanine ligase: murF.
- UDPMurNAc(oyl-L-Ala-D-gamma-Glu-L-Lys-D-Ala-D-Ala) <=> MurAc(oyl-L-Ala-D-gamma-Glu-L-Lys-D-Ala-D-Ala)-diphospho-undecaprenol. UDPMurNAc(oyl-L-Ala-D-gamma-Glu-L-Lys-D-Ala-D-Ala) + di-trans,poly-cis-Undecaprenyl phosphate <=> UMP + MurAc(oyl-L-Ala-D-gamma-Glu-L-Lys-D-Ala-D-Ala)-diphospho-undecaprenol (R05629, EC 2.7.8.13). Catalysed by phospho-N-acetylmuramoyl-pentapeptide-transferase: mraY.
- MurAc(oyl-L-Ala-D-gamma-Glu-L-Lys-D-Ala-D-Ala)-diphospho-undecaprenol <=> Undecaprenyl-diphospho-N-acetylmuramoyl-(N-acetylglucosamine)-L-alanyl-gamma-D-glutamyl-L-lysyl-D-alanyl-D-alanine. MurAc(oyl-L-Ala-D-gamma-Glu-L-Lys-D-Ala-D-Ala)-diphospho-undecaprenol + UDP-N-acetyl-alpha-D-glucosamine <=> Undecaprenyl-diphospho-N-acetylmuramoyl-(N-acetylglucosamine)-L-alanyl-gamma-D-glutamyl-L-lysyl-D-alanyl-D-alanine + UDP (R05662, EC 2.4.1.227). Catalysed by UDP-N-acetylglucosamine--N-acetylmuramyl-(pentapeptide) pyrophosphoryl-undecaprenol N-acetylglucosamine transferase: murG.
- XTP <=> Xanthosine 5'-phosphate. XTP + H2O <=> Xanthosine 5'-phosphate + Diphosphate (R02720, EC 3.6.1.66). Catalysed by XTP/dITP diphosphohydrolase: LMA04_15605.
- Pantetheine <=> Pantetheine 4'-phosphate. ATP + Pantetheine <=> ADP + Pantetheine 4'-phosphate (R02971, EC 2.7.1.33). Catalysed by type I pantothenate kinase: coaA.
- 3-Mercaptolactate <=> Mercaptopyruvate. 3-Mercaptolactate + NAD+ <=> Mercaptopyruvate + NADH + H+ (R03104, EC 1.1.1.27). Catalysed by L-lactate dehydrogenase: LMA04_02750.
- UDP-N-acetylmuramoyl-L-alanine <=> UDP-N-acetylmuramate. ATP + UDP-N-acetylmuramate + L-Alanine <=> ADP + Orthophosphate + UDP-N-acetylmuramoyl-L-alanine (R03193, EC 6.3.2.8). Catalysed by UDP-N-acetylmuramate--alanine ligase: murC (LMA04_08605).
- O-Acetyl-L-homoserine <=> L-Cystathionine. O-Acetyl-L-homoserine + L-Cysteine <=> L-Cystathionine + Acetate (R03217, EC 2.5.1.48). Catalysed by cystathionine gamma-synthase: metB.
- 2',3'-Cyclic AMP <=> 3'-AMP. 2',3'-Cyclic AMP + H2O <=> 3'-AMP (R03537, EC 3.1.4.16). Catalysed by 2',3'-cyclic-nucleotide 2'-phosphodiesterase / 3'-nucleotidase: LMA04_14785.
- 3'-AMP <=> Adenosine. 3'-AMP + H2O <=> Adenosine + Orthophosphate (R01562, EC 3.1.3.6). Catalysed by 2',3'-cyclic-nucleotide 2'-phosphodiesterase / 3'-nucleotidase: LMA04_14785; 5'/3'-nucleotidase: surE.
- 2',3'-Cyclic UMP <=> 3'-UMP. 2',3'-Cyclic UMP + H2O <=> 3'-UMP (R03538, EC 3.1.4.16). Catalysed by 2',3'-cyclic-nucleotide 2'-phosphodiesterase / 3'-nucleotidase: LMA04_14785.
- 3'-UMP <=> Uridine. 3'-UMP + H2O <=> Uridine + Orthophosphate (R01877, EC 3.1.3.6). Catalysed by 2',3'-cyclic-nucleotide 2'-phosphodiesterase / 3'-nucleotidase: LMA04_14785; 5'/3'-nucleotidase: surE.
- Carbamate <=> Carbamoyl phosphate. ATP + Carbamate <=> ADP + Carbamoyl phosphate (R01395, EC 2.7.2.2, 6.3.5.5). Catalysed by carbamate kinase: arcC; carbamoyl-phosphate synthase large subunit: carB; carbamoyl-phosphate synthase small subunit: carA.
- D-Allose 6-phosphate <=> D-Allulose 6-phosphate (R09030, EC 5.3.1.6). Catalysed by ribose 5-phosphate isomerase B: rpiB.
- L-Selenocysteine <=> L-Alanine + Hydrogen selenide. L-Selenocysteine + Reduced acceptor <=> Hydrogen selenide + L-Alanine + Acceptor (R03599, EC 4.4.1.16). Catalysed by cysteine desulfurase / selenocysteine lyase: sufS (LMA04_03510).
- Hydrogen selenide <=> Selenophosphoric acid. ATP + Hydrogen selenide + H2O <=> AMP + Selenophosphoric acid + Orthophosphate (R03595, EC 2.7.9.3). Catalysed by selenide, water dikinase: selD (LMA04_03790).
- Selenophosphoric acid <=> L-Selenocysteinyl-tRNA(Sec). L-Seryl-tRNA(Sec) + Selenophosphoric acid <=> L-Selenocysteinyl-tRNA(Sec) + Orthophosphate (R08219, EC 2.9.1.1). Catalysed by L-seryl-tRNA(Ser) seleniumtransferase: selA (LMA04_11785).
- Linoleate <=> Phosphatidylcholine. Phosphatidylcholine + H2O <=> 1-Acyl-sn-glycero-3-phosphocholine + Linoleate (R07064, EC 3.1.1.4). Catalysed by phospholipase A1/A2: pldA.
- Glutaminyl-tRNA <=> L-Glutamine. ATP + L-Glutamine + tRNA(Gln) <=> AMP + Diphosphate + Glutaminyl-tRNA (R03652, EC 6.1.1.18). Catalysed by glutaminyl-tRNA synthetase: glnS (LMA04_06265).
- Phylloquinone <=> Phylloquinol. Phylloquinone + NADH + H+ <=> Phylloquinol + NAD+ (R03816, EC 1.6.5.2). Catalysed by NAD(P)H dehydrogenase (quinone): wrbA; NAD(P)H dehydrogenase (quinone): LMA04_14775.
- 2',3'-Cyclic CMP <=> 3'-CMP. 2',3'-Cyclic CMP + H2O <=> 3'-CMP (R03929, EC 3.1.4.16). Catalysed by 2',3'-cyclic-nucleotide 2'-phosphodiesterase / 3'-nucleotidase: LMA04_14785.
- 3'-CMP <=> Cytidine. 3'-CMP + H2O <=> Cytidine + Orthophosphate (R02370, EC 3.1.3.6). Catalysed by 2',3'-cyclic-nucleotide 2'-phosphodiesterase / 3'-nucleotidase: LMA04_14785; 5'/3'-nucleotidase: surE.
- 3-Hydroxyisovaleryl-CoA <=> 3-Methylcrotonyl-CoA. 3-Hydroxyisovaleryl-CoA <=> 3-Methylcrotonyl-CoA + H2O (R04137, EC 4.2.1.17). Catalysed by 3-hydroxyacyl-CoA dehydrogenase / enoyl-CoA hydratase / 3-hydroxybutyryl-CoA epimerase: fadJ; 3-hydroxyacyl-CoA dehydrogenase / enoyl-CoA hydratase / 3-hydroxybutyryl-CoA epimerase / enoyl-CoA isomerase: fadB.
- alpha-D-Galactosyl-(1->4)-beta-D-galactosyl-(1->4)-beta-D-glucosyl-(1<->1)-ceramide <=> Lactosylceramide. alpha-D-Galactosyl-(1->4)-beta-D-galactosyl-(1->4)-beta-D-glucosyl-(1<->1)-ceramide + H2O <=> D-Galactose + Lactosylceramide (R03618, EC 3.2.1.22). Catalysed by alpha-galactosidase: LMA04_12750.
- (2S,3S)-3-Hydroxy-2-methylbutanoyl-CoA <=> 2-Methylacetoacetyl-CoA. (2S,3S)-3-Hydroxy-2-methylbutanoyl-CoA + NAD+ <=> 2-Methylacetoacetyl-CoA + NADH + H+ (R04203, EC 1.1.1.35). Catalysed by 3-hydroxyacyl-CoA dehydrogenase / enoyl-CoA hydratase / 3-hydroxybutyryl-CoA epimerase: fadJ; 3-hydroxyacyl-CoA dehydrogenase / enoyl-CoA hydratase / 3-hydroxybutyryl-CoA epimerase / enoyl-CoA isomerase: fadB.
- (2S,3S)-3-Hydroxy-2-methylbutanoyl-CoA <=> 2-Methylbut-2-enoyl-CoA. (2S,3S)-3-Hydroxy-2-methylbutanoyl-CoA <=> 2-Methylbut-2-enoyl-CoA + H2O (R04204, EC 4.2.1.17). Catalysed by 3-hydroxyacyl-CoA dehydrogenase / enoyl-CoA hydratase / 3-hydroxybutyryl-CoA epimerase: fadJ; 3-hydroxyacyl-CoA dehydrogenase / enoyl-CoA hydratase / 3-hydroxybutyryl-CoA epimerase / enoyl-CoA isomerase: fadB.
- Se-Methyl-L-selenocysteine <=> Methaneselenol. Se-Methyl-L-selenocysteine + H2O <=> Pyruvate + Ammonia + Methaneselenol (R09366, EC 4.4.1.1). Catalysed by cystathionine gamma-lyase: LMA04_16120.
- L-Selenocysteine <=> L-Selenocystathionine. O-Phosphorylhomoserine + L-Selenocysteine <=> L-Selenocystathionine + Orthophosphate (R04944, EC 2.5.1.48). Catalysed by cystathionine gamma-synthase: metB.
- L-Selenocystathionine <=> Selenohomocysteine. L-Selenocystathionine + H2O <=> Selenohomocysteine + Ammonia + Pyruvate (R04941, EC 4.4.1.13). Catalysed by cysteine-S-conjugate beta-lyase: metC; cysteine-S-conjugate beta-lyase: LMA04_03080.
- Selenohomocysteine <=> L-Selenomethionine. Selenohomocysteine + 5-Methyltetrahydropteroyltri-L-glutamate <=> L-Selenomethionine + Tetrahydropteroyltri-L-glutamate (R09365, EC 2.1.1.13, 2.1.1.14). Catalysed by 5-methyltetrahydrofolate--homocysteine methyltransferase: metH; 5-methyltetrahydropteroyltriglutamate--homocysteine methyltransferase: LMA04_07205, metE.
- L-Selenomethionine <=> Methaneselenol. L-Selenomethionine + H2O <=> Methaneselenol + Ammonia + 2-Oxobutanoate (R04770, EC 4.4.1.1). Catalysed by cystathionine gamma-lyase: LMA04_16120.
- L-Selenomethionine <=> Selenomethionyl-tRNA(Met). ATP + L-Selenomethionine + tRNA(Met) <=> AMP + Diphosphate + Selenomethionyl-tRNA(Met) (R04773, EC 6.1.1.10). Catalysed by methionyl-tRNA synthetase: metG (LMA04_19555).
- L-Selenocysteine <=> L-Selenocystathionine. O-Succinyl-L-homoserine + L-Selenocysteine <=> L-Selenocystathionine + Succinate (R04946, EC 2.5.1.48). Catalysed by cystathionine gamma-synthase: metB.
- 2',3'-Cyclic GMP <=> Guanosine 3'-phosphate. 2',3'-Cyclic GMP + H2O <=> Guanosine 3'-phosphate (R05135, EC 3.1.4.16). Catalysed by 2',3'-cyclic-nucleotide 2'-phosphodiesterase / 3'-nucleotidase: LMA04_14785.
- Guanosine 3'-phosphate <=> Guanosine. Guanosine 3'-phosphate + H2O <=> Guanosine + Orthophosphate (R02148, EC 3.1.3.6). Catalysed by 2',3'-cyclic-nucleotide 2'-phosphodiesterase / 3'-nucleotidase: LMA04_14785; 5'/3'-nucleotidase: surE.
- trans-3-Chloroallyl aldehyde <=> trans-3-Chloro-2-propene-1-ol. trans-3-Chloro-2-propene-1-ol + NAD+ <=> trans-3-Chloroallyl aldehyde + NADH + H+ (R05233, EC 1.1.1.1). Catalysed by S-(hydroxymethyl)glutathione dehydrogenase / alcohol dehydrogenase: LMA04_01995, frmA, LMA04_21940; acetaldehyde dehydrogenase / alcohol dehydrogenase: adhE; alcohol dehydrogenase, propanol-preferring: adhP.
- cis-3-Chloroallyl aldehyde <=> cis-3-Chloro-2-propene-1-ol. cis-3-Chloro-2-propene-1-ol + NAD+ <=> cis-3-Chloroallyl aldehyde + NADH + H+ (R05234, EC 1.1.1.1). Catalysed by S-(hydroxymethyl)glutathione dehydrogenase / alcohol dehydrogenase: LMA04_01995, frmA, LMA04_21940; acetaldehyde dehydrogenase / alcohol dehydrogenase: adhE; alcohol dehydrogenase, propanol-preferring: adhP.
- cis-2-Chloro-4-carboxymethylenebut-2-en-1,4-olide <=> 2-Chloromaleylacetate. cis-2-Chloro-4-carboxymethylenebut-2-en-1,4-olide + H2O <=> 2-Chloromaleylacetate (R05511, EC 3.1.1.45). Catalysed by carboxymethylenebutenolidase: LMA04_08845, LMA04_13390.
- D-Galactarate <=> 5-Dehydro-4-deoxy-D-glucarate. D-Galactarate <=> 5-Dehydro-4-deoxy-D-glucarate + H2O (R05608, EC 4.2.1.42). Catalysed by galactarate dehydratase: garD (LMA04_09745).
- Reduced riboflavin <=> Riboflavin. Reduced riboflavin + NADP+ <=> Riboflavin + NADPH + H+ (R05707, EC 1.5.1.41). Catalysed by NAD(P)H-flavin reductase: fre.
- D-Sorbitol <=> Sorbitol 6-phosphate. Protein N(pi)-phospho-L-histidine + D-Sorbitol <=> Protein histidine + Sorbitol 6-phosphate (R05820, EC 2.7.1.198). Catalysed by glucitol/sorbitol PTS system EIIA component: LMA04_04025.
- L-Allothreonine <=> Glycine. L-Allothreonine <=> Glycine + Acetaldehyde (R06171, EC 4.1.2.48). Catalysed by threonine aldolase: ltaE.
- 1-(1-Alkenyl)-sn-glycero-3-phosphoethanolamine <=> O-1-Alk-1-enyl-2-acyl-sn-glycero-3-phosphoethanolamine. O-1-Alk-1-enyl-2-acyl-sn-glycero-3-phosphoethanolamine + H2O <=> 1-(1-Alkenyl)-sn-glycero-3-phosphoethanolamine + Carboxylate (R07379, EC 3.1.1.4). Catalysed by phospholipase A1/A2: pldA.
- (R)-Lipoate <=> Lipoyl-AMP. ATP + (R)-Lipoate <=> Diphosphate + Lipoyl-AMP (R07770, EC 6.3.1.20). Catalysed by lipoate---protein ligase: lplA.
- 4-Fluoromuconolactone <=> 2-Maleylacetate. 4-Fluoromuconolactone + H2O <=> 2-Maleylacetate + Hydrofluoric acid (R08121, EC 3.1.1.45). Catalysed by carboxymethylenebutenolidase: LMA04_08845, LMA04_13390.
- Reduced riboflavin <=> Riboflavin. Reduced riboflavin + NAD+ <=> Riboflavin + NADH + H+ (R09750, EC 1.5.1.41). Catalysed by NAD(P)H-flavin reductase: fre.
- Linamarin <=> Acetone cyanohydrin. Linamarin + H2O <=> Acetone cyanohydrin + beta-D-Glucose (R10040, EC 3.2.1.21). Catalysed by beta-glucosidase: bglX.
- L-Allothreonine <=> L-2-Amino-3-oxobutanoic acid. L-Allothreonine + NADP+ <=> L-2-Amino-3-oxobutanoic acid + NADPH + H+ (R10851, EC 1.1.1.381). Catalysed by 3-hydroxy acid dehydrogenase / malonic semialdehyde reductase: ydfG.
- (S)-2-Aminobutanoate <=> 2-Oxobutanoate. (S)-2-Aminobutanoate + 2-Oxoglutarate <=> 2-Oxobutanoate + L-Glutamate (R10991, EC 2.6.1.42). Catalysed by branched-chain amino acid aminotransferase: LMA04_13085.
- (S)-2-Aminobutanoate <=> gamma-L-Glutamyl-L-2-aminobutyrate. ATP + L-Glutamate + (S)-2-Aminobutanoate <=> ADP + Orthophosphate + gamma-L-Glutamyl-L-2-aminobutyrate (R10993, EC 6.3.2.2). Catalysed by glutamate---cysteine ligase: gshA.
- gamma-L-Glutamyl-L-2-aminobutyrate <=> Ophthalmate. ATP + gamma-L-Glutamyl-L-2-aminobutyrate + Glycine <=> ADP + Orthophosphate + Ophthalmate (R10994, EC 6.3.2.3). Catalysed by glutathione synthase: gshB.
- (R)-Lipoate <=> Enzyme N6-(lipoyl)lysine. ATP + (R)-Lipoate + [Lipoyl-carrier protein]-L-lysine <=> Protein N6-(lipoyl)lysine + AMP + Diphosphate (R11143, EC 6.3.1.20). Catalysed by lipoate---protein ligase: lplA.
- Oxamate <=> Oxalate. Oxamate + H2O <=> Oxalate + Ammonia (R11617, EC 3.5.1.126). Catalysed by oxamate amidohydrolase: hpxW (LMA04_04765).
- H. pylori KDO2-lipid IVA <=> Stearoyl-KDO2-lipid IVA. Octadecanoyl-[acyl-carrier protein] + H. pylori KDO2-lipid IVA <=> Stearoyl-KDO2-lipid IVA + Acyl-carrier protein (R12193, EC 2.3.1.-). Catalysed by Kdo2-lipid IVA lauroyltransferase/acyltransferase: LMA04_04430.
- Acyl-[acyl-carrier protein] <=> Acyl phosphate. Acyl-[acyl-carrier protein] + Orthophosphate <=> Acyl phosphate + Acyl-carrier protein (R12240, EC 2.3.1.274). Catalysed by phosphate acyltransferase: plsX (LMA04_04245).
- (R)-Lipoate <=> Lipoylprotein. ATP + (R)-Lipoate + Glycine cleavage system H <=> Lipoylprotein + AMP + Diphosphate (R12433, EC 6.3.1.20). Catalysed by lipoate---protein ligase: lplA.
- Dihydrolipoate <=> Dihydrolipoyl-AMP. ATP + Dihydrolipoate <=> Dihydrolipoyl-AMP + Diphosphate (R12434). Catalysed by lipoate---protein ligase: lplA.
- Daidzin <=> Daidzein. Daidzin + H2O <=> Daidzein + beta-D-Glucose (R13051, EC 3.2.1.21). Catalysed by beta-glucosidase: bglX.
- D-Cysteate <=> Pyruvate. D-Cysteate + H2O <=> Pyruvate + HSO3- + Ammonia (R13759). Catalysed by L-cysteate sulfo-lyase: LMA04_14585.
- Acyl-[acyl-carrier protein] + Malonyl-[acyl-carrier protein] <=> 3-Oxoacyl-[acyl-carrier protein] + CO2 + Acyl-carrier protein (R02768, EC 2.3.1.179, 2.3.1.41). Catalysed by 3-oxoacyl-[acyl-carrier-protein] synthase I: fabB; 3-oxoacyl-[acyl-carrier-protein] synthase II: fabF.

Other genes on the map:
- cydX (LMA04_06010): cytochrome bd-I oxidase subunit CydX [K00424; EC 7.1.1.7]
- atpB (LMA04_12505): F-type H+-transporting ATPase subunit a [K02108]
- atpF (LMA04_12495): F-type H+-transporting ATPase subunit b [K02109]
- atpE (LMA04_12500): F-type H+-transporting ATPase subunit c [K02110]
- atpA (LMA04_12485): F0F1 ATP synthase subunit alpha [K02111; EC 7.1.2.2, 7.2.2.1]
- atpD (LMA04_12475): F0F1 ATP synthase subunit beta [K02112; EC 7.1.2.2, 7.2.2.1]
- atpH (LMA04_12490): F-type H+-transporting ATPase subunit delta [K02113]
- atpC (LMA04_12470): F-type H+-transporting ATPase subunit epsilon [K02114]
- atpG (LMA04_12480): F-type H+-transporting ATPase subunit gamma [K02115]
- nagB (LMA04_06275): glucosamine-6-phosphate deaminase [K02564; EC 3.5.99.6]
- rfaC (LMA04_11900): lipopolysaccharide heptosyltransferase RfaC [K02841; EC 2.4.99.23]
- rfaF (LMA04_11895): ADP-heptose--LPS heptosyltransferase RfaF [K02843; EC 2.4.99.24]
- rfaP (LMA04_11925): lipopolysaccharide core heptose(I) kinase RfaP [K02848; EC 2.7.1.235]
- rfaQ (LMA04_11935): lipopolysaccharide core heptosyltransferase RfaQ [K02849; EC 2.4.99.25]
- ftsI (LMA04_00310): peptidoglycan glycosyltransferase FtsI [K03587; EC 3.4.16.4]
- ftsI (LMA04_08640): peptidoglycan glycosyltransferase FtsI [K03587; EC 3.4.16.4]
- mtgA (LMA04_10145): monofunctional biosynthetic peptidoglycan transglycosylase [K03814; EC 2.4.99.28]
- LMA04_04105: NAD(P)\/FAD-dependent oxidoreductase [K03885; EC 1.6.5.9]
- LMA04_11375: FAD-dependent oxidoreductase [K03885; EC 1.6.5.9]
- mrcB (LMA04_08340): bifunctional glycosyl transferase/transpeptidase [K05365; EC 2.4.99.28, 3.4.16.4]
- mrcA (LMA04_10945): peptidoglycan glycosyltransferase/peptidoglycan DD-transpeptidase MrcA [K05366; EC 2.4.99.28, 3.4.16.4]
- pbpC (LMA04_17635): peptidoglycan glycosyltransferase PbpC [K05367; EC 2.4.99.28]
- mrdA (LMA04_06410): peptidoglycan DD-transpeptidase MrdA [K05515; EC 3.4.16.4]
- dacC (LMA04_05390): serine-type D-Ala-D-Ala carboxypeptidase [K07258; EC 3.4.16.4]
- dacA (LMA04_06425): D-alanyl-D-alanine carboxypeptidase DacA [K07258; EC 3.4.16.4]
- dacD (LMA04_19980): serine-type D-Ala-D-Ala carboxypeptidase DacD [K07258; EC 3.4.16.4]
- dacB (LMA04_10015): serine-type D-Ala-D-Ala carboxypeptidase [K07259; EC 3.4.16.4, 3.4.21.-]
- LMA04_00795: fumarylacetoacetate hydrolase family protein [K29029; EC 5.3.2.2]

Modules complete in this genome:
- Valine/isoleucine biosynthesis, pyruvate => valine / 2-oxobutanoate => isoleucine (M00019)
- Serine biosynthesis, glycerate-3P => serine (M00020)
- Cysteine biosynthesis, serine => cysteine (M00021)
- Shikimate pathway, phosphoenolpyruvate + erythrose-4P => chorismate (M00022)
- Tryptophan biosynthesis, chorismate => tryptophan (M00023)
- Phenylalanine biosynthesis, chorismate => phenylpyruvate => phenylalanine (M00024)
- Tyrosine biosynthesis, chorismate => HPP => tyrosine (M00025)
- Riboflavin biosynthesis, plants and bacteria, GTP => riboflavin/FMN/FAD (M00125)
- Tetrahydrofolate biosynthesis, GTP => THF (M00126)
- Fumarate reductase, prokaryotes (M00150)
- C10-C20 isoprenoid biosynthesis, bacteria (M00364)
- Histidine biosynthesis, PRPP => histidine (M00026)
- Ornithine biosynthesis, glutamate => ornithine (M00028)
- Thiamine biosynthesis, prokaryotes, AIR (+ DXP/tyrosine) => TMP/TPP (M00127)
- De novo purine biosynthesis, PRPP + glutamine => IMP (M00048)
- Adenine ribonucleotide biosynthesis, IMP => ADP,ATP (M00049)
- Guanine ribonucleotide biosynthesis, IMP => GDP,GTP (M00050)
- De novo pyrimidine biosynthesis, glutamine (+ PRPP) => UMP (M00051)
- Pyrimidine ribonucleotide biosynthesis, UMP => UDP/UTP,CDP/CTP (M00052)
- Deoxyribonucleotide biosynthesis, ADP/GDP/CDP/UDP => dATP/dGTP/dCTP/dUTP (M00053)
- Methionine salvage pathway (M00034)
- beta-Oxidation, acyl-CoA synthesis (M00086)
- Polyamine biosynthesis, arginine => agmatine => putrescine => spermidine (M00133)
- KDO2-lipid A biosynthesis, Raetz pathway, LpxL-LpxM type (M00060)
- Glucuronate degradation, glucuronate => pyruvate + glyceraldehyde-3P (M00061)
- CMP-KDO biosynthesis, ribulose-5P => CMP-KDO (M00063)
- ADP-LDmanHep biosynthesis, sedoheptulose-7P => ADP-LDmanHep (M00064)
- Cytochrome bd ubiquinol oxidase (M00153)
- NADH:quinone oxidoreductase, prokaryotes (M00144)
- Succinate dehydrogenase, prokaryotes (M00149)
- Citrate cycle, first carbon oxidation, oxaloacetate => 2-oxoglutarate (M00010)
- Citrate cycle, second carbon oxidation, 2-oxoglutarate => oxaloacetate (M00011)
- Glyoxylate cycle (M00012)
- Glycolysis, core module involving three-carbon compounds (M00002)
- Gluconeogenesis, oxaloacetate => fructose-6P (M00003)
- Pentose phosphate pathway (Pentose phosphate cycle) (M00004)
- PRPP biosynthesis, ribose-5P => PRPP (M00005)
- Pentose phosphate pathway, oxidative phase, glucose-6P => ribulose-5P (M00006)
- Glycolysis (Embden-Meyerhof pathway), glucose => pyruvate (M00001)
- NAD biosynthesis, aspartate => quinolinate => NAD (M00115)
- Ubiquinone biosynthesis, prokaryotes, chorismate (+ polyprenyl-PP) => ubiquinol (M00117)
- Glutathione biosynthesis, glutamate => glutathione (M00118)
- Pantothenate biosynthesis, valine/L-aspartate => pantothenate (M00119)
- Pentose phosphate pathway, non-oxidative phase, fructose-6P => ribose-5P (M00007)
- Entner-Doudoroff pathway, glucose-6P => glyceraldehyde-3P + pyruvate (M00008)
- Citrate cycle (TCA cycle, Krebs cycle) (M00009)
- Proline biosynthesis, glutamate => proline (M00015)
- Lysine biosynthesis, succinyl-DAP pathway, aspartate => lysine (M00016)
- Methionine biosynthesis, aspartate => homoserine => methionine (M00017)
- Threonine biosynthesis, aspartate => homoserine => threonine (M00018)
- Coenzyme A biosynthesis, pantothenate => CoA (M00120)
- Heme biosynthesis, plants and bacteria, glutamate => heme (M00121)
- Biotin biosynthesis, pimeloyl-ACP/CoA => biotin (M00123)
- Pyridoxal phosphate biosynthesis, erythrose-4P => pyridoxal-P (M00124)
- C5 isoprenoid biosynthesis, non-mevalonate pathway (M00096)
- Lycopene biosynthesis, geranylgeranyl-PP => lycopene (M00097)
- Assimilatory sulfate reduction, sulfate => H2S (M00176)
- UDP-Glc biosynthesis, Glc => UDP-Glc (M00549)
- Ascorbate degradation, ascorbate => D-xylulose-5P (M00550)
- Galactonate degradation, De Ley-Doudoroff pathway, galactonate => glycerate-3P (M00552)
- Glycine cleavage system (M00621)
- Galactose degradation, Leloir pathway, galactose => alpha-D-glucose-1P (M00632)
- Assimilatory nitrate reduction, nitrate => ammonia (M00531)
- UDP-Gal biosynthesis, Gal => UDP-Gal (M00554)
- Dissimilatory nitrate reduction, nitrate => ammonia (M00530)
- Trehalose biosynthesis, D-glucose-1P => trehalose (M00565)
- Isoleucine biosynthesis, threonine => 2-oxobutanoate => isoleucine (M00570)
- Pimeloyl-ACP biosynthesis, BioC-BioH pathway, malonyl-ACP => pimeloyl-ACP (M00572)
- Galacturonate degradation, bacteria, galacturonate => pyruvate + glyceraldehyde-3P (M00631)
- F-type ATPase, prokaryotes and chloroplasts (M00157)
- Phosphate acetyltransferase-acetate kinase pathway, acetyl-CoA => acetate (M00579)
- Leucine biosynthesis, 2-oxoisovalerate => 2-oxoisocaproate (M00432)
- Fatty acid biosynthesis, initiation (M00082)
- Fatty acid biosynthesis, elongation (M00083)
- CAM (Crassulacean acid metabolism), dark (M00168)
- Pyruvate oxidation, pyruvate => acetyl-CoA (M00307)
- beta-Oxidation (M00087)
- Phosphatidylethanolamine (PE) biosynthesis, PA => PS => PE (M00093)
- Arginine biosynthesis, ornithine => arginine (M00844)
- Siroheme biosynthesis, glutamyl-tRNA => siroheme (M00846)
- Glycogen degradation, glycogen => glucose-6P (M00855)
- dTDP-L-Rha biosynthesis, Glc-1P => dTDP-L-Rha (M00793)
- Glycogen biosynthesis, glucose-1P => glycogen/starch (M00854)
- Arginine succinyltransferase pathway, arginine => glutamate (M00879)
- Lipoic acid biosynthesis, plants and bacteria, octanoyl-ACP => dihydrolipoyl-E2/H (M00881)
- Molybdenum cofactor biosynthesis, GTP => molybdenum cofactor (M00880)
- Pyrimidine deoxyribonucleotide biosynthesis, UDP => dTTP (M00938)
- Proline degradation, proline => glutamate (M00970)
- Guanine ribonucleotide degradation, GMP => Urate (M00959)
- UDP-GlcNAc biosynthesis, prokaryotes, Fru-6P => UDP-GlcNAc (M00909)
- Adenine ribonucleotide degradation, AMP => Urate (M00958)
- Thiamine salvage pathway, HMP/HET => TMP (M00899)
- UDP-MurNAc biosynthesis, Fru-6P => UDP-MurNAc (M00995)
- GDP-L-Fuc biosynthesis, GDP-Man => GDP-L-Fuc (M01016)
- PreQ1 biosynthesis, GTP => 7-Aminomethyl-7-deazaguanine (M00988)
- UDP-ManNAcA biosynthesis, UDP-GlcNAc => UDP-ManNAcA (M01014)
- dTDP-D-Fuc4NAc biosynthesis, Glc-1P => dTDP-D-Fuc4NAc (M01025)
- GDP-Man biosynthesis, Fru-6P => GDP-Man (M01000)

Related pathways:
- Glycolysis / Gluconeogenesis; Citrate cycle (TCA cycle); Pentose phosphate pathway; Pentose and glucuronate interconversions; Fructose and mannose metabolism; Galactose metabolism; Ascorbate and aldarate metabolism; Fatty acid biosynthesis; Fatty acid degradation; Ubiquinone and other terpenoid-quinone biosynthesis; Oxidative phosphorylation; Arginine biosynthesis; Purine metabolism; Pyrimidine metabolism; Alanine, aspartate and glutamate metabolism; Glycine, serine and threonine metabolism; Monobactam biosynthesis; Cysteine and methionine metabolism; Valine, leucine and isoleucine degradation; Valine, leucine and isoleucine biosynthesis; Lysine biosynthesis; Lysine degradation; Arginine and proline metabolism; Carbapenem biosynthesis; Histidine metabolism; Tyrosine metabolism; Phenylalanine metabolism; Chlorocyclohexane and chlorobenzene degradation; Benzoate degradation; Fluorobenzoate degradation; Tryptophan metabolism; Phenylalanine, tyrosine and tryptophan biosynthesis; Novobiocin biosynthesis; beta-Alanine metabolism; Taurine and hypotaurine metabolism; Selenocompound metabolism; Cyanoamino acid metabolism; D-Amino acid metabolism; Glutathione metabolism; Starch and sucrose metabolism; Other glycan degradation; Amino sugar and nucleotide sugar metabolism; Streptomycin biosynthesis; Polyketide sugar unit biosynthesis; Acarbose and validamycin biosynthesis; Lipopolysaccharide biosynthesis; O-Antigen nucleotide sugar biosynthesis; O-Antigen repeat unit biosynthesis; Exopolysaccharide biosynthesis; Peptidoglycan biosynthesis; Teichoic acid biosynthesis; Glycerolipid metabolism; Inositol phosphate metabolism; Glycerophospholipid metabolism; Ether lipid metabolism; alpha-Linolenic acid metabolism; Sphingolipid metabolism; Pyruvate metabolism; Toluene degradation; Chloroalkane and chloroalkene degradation; Naphthalene degradation; Aminobenzoate degradation; Glyoxylate and dicarboxylate metabolism; Nitrotoluene degradation; Propanoate metabolism; Styrene degradation; Butanoate metabolism; C5-Branched dibasic acid metabolism; One carbon pool by folate; Methane metabolism; Carbon fixation by Calvin cycle; Other carbon fixation pathways; Thiamine metabolism; Riboflavin metabolism; Vitamin B6 metabolism; Nicotinate and nicotinamide metabolism; Pantothenate and CoA biosynthesis; Biotin metabolism; Lipoic acid metabolism; Folate biosynthesis; Atrazine degradation; Porphyrin metabolism; Terpenoid backbone biosynthesis; Carotenoid biosynthesis; Pinene, camphor and geraniol degradation; Nitrogen metabolism; Sulfur metabolism; Caprolactam degradation; Degradation of flavonoids; Biosynthesis of various plant secondary metabolites; Biosynthesis of unsaturated fatty acids; Biosynthesis of siderophore group nonribosomal peptides
